Fatty acid metabolism - Streptococcus pyogenes Manfredo (serotype M5)
KEGG pathway spf01212
Organism: Streptococcus pyogenes Manfredo (serotype M5) (Prokaryotes > Bacteria > Bacilli > Streptococcus)
The steps and any description are KEGG's general ones. This genome's genes are matched to them by orthology.
Class: Pathway map

Fatty acid biosynthesis, elongation (module M00083, complete in this genome):
1) Acetyl-[acyl-carrier protein] + Malonyl-[acyl-carrier protein] => Acetoacetyl-[acp]. Acetyl-[acyl-carrier protein] + Malonyl-[acyl-carrier protein] <=> Acetoacetyl-[acp] + CO2 + Acyl-carrier protein (R04355, EC 2.3.1.179). Catalysed by 3-oxoacyl-[acyl-carrier-protein] synthase II: fabF (SpyM50356).
2) Acetoacetyl-[acp] => (3R)-3-Hydroxybutanoyl-[acyl-carrier protein]. (3R)-3-Hydroxybutanoyl-[acyl-carrier protein] + NADP+ <=> Acetoacetyl-[acp] + NADPH + H+ (R04533, EC 1.1.1.100). Catalysed by 3-oxoacyl-[acyl-carrier protein] reductase: fabG (SpyM50355), SpyM51506.
3) (3R)-3-Hydroxybutanoyl-[acyl-carrier protein] => But-2-enoyl-[acyl-carrier protein]. (3R)-3-Hydroxybutanoyl-[acyl-carrier protein] <=> But-2-enoyl-[acyl-carrier protein] + H2O (R04428, EC 4.2.1.59). Catalysed by 3-hydroxyacyl-[acyl-carrier-protein] dehydratase: fabZ (SpyM50358).
4) But-2-enoyl-[acyl-carrier protein] => Butyryl-[acp]. Butyryl-[acp] + NAD+ <=> But-2-enoyl-[acyl-carrier protein] + NADH + H+ (R04429, EC 1.3.1.9). Catalysed by enoyl-[acyl-carrier protein] reductase II: fabK (SpyM50353).
5) Butyryl-[acp] + Malonyl-[acyl-carrier protein] => 3-Oxohexanoyl-[acp]. Butyryl-[acp] + Malonyl-[acyl-carrier protein] <=> 3-Oxohexanoyl-[acp] + CO2 + Acyl-carrier protein (R04952, EC 2.3.1.179). Catalysed by 3-oxoacyl-[acyl-carrier-protein] synthase II: fabF.
6) 3-Oxohexanoyl-[acp] => (3R)-3-Hydroxyhexanoyl-[acyl-carrier protein]. (3R)-3-Hydroxyhexanoyl-[acyl-carrier protein] + NADP+ <=> 3-Oxohexanoyl-[acp] + NADPH + H+ (R04953, EC 1.1.1.100). Catalysed by 3-oxoacyl-[acyl-carrier protein] reductase: fabG, SpyM51506.
7) (3R)-3-Hydroxyhexanoyl-[acyl-carrier protein] => trans-Hex-2-enoyl-[acp]. (3R)-3-Hydroxyhexanoyl-[acyl-carrier protein] <=> trans-Hex-2-enoyl-[acp] + H2O (R04954, EC 4.2.1.59). Catalysed by 3-hydroxyacyl-[acyl-carrier-protein] dehydratase: fabZ.
8) trans-Hex-2-enoyl-[acp] => Hexanoyl-[acp]. Hexanoyl-[acp] + NAD+ <=> trans-Hex-2-enoyl-[acp] + NADH + H+ (R04955, EC 1.3.1.9). Catalysed by enoyl-[acyl-carrier protein] reductase II: fabK.
9) Hexanoyl-[acp] + Malonyl-[acyl-carrier protein] => 3-Oxooctanoyl-[acp]. Hexanoyl-[acp] + Malonyl-[acyl-carrier protein] <=> 3-Oxooctanoyl-[acp] + CO2 + Acyl-carrier protein (R04957, EC 2.3.1.179). Catalysed by 3-oxoacyl-[acyl-carrier-protein] synthase II: fabF.
10) 3-Oxooctanoyl-[acp] => (3R)-3-Hydroxyoctanoyl-[acyl-carrier protein]. (3R)-3-Hydroxyoctanoyl-[acyl-carrier protein] + NADP+ <=> 3-Oxooctanoyl-[acp] + NADPH + H+ (R04536, EC 1.1.1.100). Catalysed by 3-oxoacyl-[acyl-carrier protein] reductase: fabG, SpyM51506.
11) (3R)-3-Hydroxyoctanoyl-[acyl-carrier protein] => trans-Oct-2-enoyl-[acp]. (3R)-3-Hydroxyoctanoyl-[acyl-carrier protein] <=> trans-Oct-2-enoyl-[acp] + H2O (R04537, EC 4.2.1.59). Catalysed by 3-hydroxyacyl-[acyl-carrier-protein] dehydratase: fabZ.
12) trans-Oct-2-enoyl-[acp] => Octanoyl-[acp]. Octanoyl-[acp] + NAD+ <=> trans-Oct-2-enoyl-[acp] + NADH + H+ (R04958, EC 1.3.1.9). Catalysed by enoyl-[acyl-carrier protein] reductase II: fabK.
13) Octanoyl-[acp] + Malonyl-[acyl-carrier protein] => 3-Oxodecanoyl-[acp]. Octanoyl-[acp] + Malonyl-[acyl-carrier protein] <=> 3-Oxodecanoyl-[acp] + CO2 + Acyl-carrier protein (R04960, EC 2.3.1.179). Catalysed by 3-oxoacyl-[acyl-carrier-protein] synthase II: fabF.
14) 3-Oxodecanoyl-[acp] => (3R)-3-Hydroxydecanoyl-[acyl-carrier protein]. (3R)-3-Hydroxydecanoyl-[acyl-carrier protein] + NADP+ <=> 3-Oxodecanoyl-[acp] + NADPH (R04534, EC 1.1.1.100). Catalysed by 3-oxoacyl-[acyl-carrier protein] reductase: fabG, SpyM51506.
15) (3R)-3-Hydroxydecanoyl-[acyl-carrier protein] => trans-Dec-2-enoyl-[acp]. (3R)-3-Hydroxydecanoyl-[acyl-carrier protein] <=> trans-Dec-2-enoyl-[acp] + H2O (R04535, EC 4.2.1.59). Catalysed by 3-hydroxyacyl-[acyl-carrier-protein] dehydratase: fabZ.
16) trans-Dec-2-enoyl-[acp] => Decanoyl-[acp]. Decanoyl-[acp] + NAD+ <=> trans-Dec-2-enoyl-[acp] + NADH + H+ (R04961, EC 1.3.1.9). Catalysed by enoyl-[acyl-carrier protein] reductase II: fabK.
17) Decanoyl-[acp] + Malonyl-[acyl-carrier protein] => 3-Oxododecanoyl-[acp]. Decanoyl-[acp] + Malonyl-[acyl-carrier protein] <=> 3-Oxododecanoyl-[acp] + CO2 + Acyl-carrier protein (R04963, EC 2.3.1.179). Catalysed by 3-oxoacyl-[acyl-carrier-protein] synthase II: fabF.
18) 3-Oxododecanoyl-[acp] => (3R)-3-Hydroxydodecanoyl-[acyl-carrier protein]. (3R)-3-Hydroxydodecanoyl-[acyl-carrier protein] + NADP+ <=> 3-Oxododecanoyl-[acp] + NADPH + H+ (R04964, EC 1.1.1.100). Catalysed by 3-oxoacyl-[acyl-carrier protein] reductase: fabG, SpyM51506.
19) (3R)-3-Hydroxydodecanoyl-[acyl-carrier protein] => trans-Dodec-2-enoyl-[acp]. (3R)-3-Hydroxydodecanoyl-[acyl-carrier protein] <=> trans-Dodec-2-enoyl-[acp] + H2O (R04965, EC 4.2.1.59). Catalysed by 3-hydroxyacyl-[acyl-carrier-protein] dehydratase: fabZ.
20) trans-Dodec-2-enoyl-[acp] => Dodecanoyl-[acyl-carrier protein]. Dodecanoyl-[acyl-carrier protein] + NAD+ <=> trans-Dodec-2-enoyl-[acp] + NADH + H+ (R04724, EC 1.3.1.9). Catalysed by enoyl-[acyl-carrier protein] reductase II: fabK.
21) Dodecanoyl-[acyl-carrier protein] + Malonyl-[acyl-carrier protein] => 3-Oxotetradecanoyl-[acp]. Dodecanoyl-[acyl-carrier protein] + Malonyl-[acyl-carrier protein] <=> 3-Oxotetradecanoyl-[acp] + CO2 + Acyl-carrier protein (R04726, EC 2.3.1.179). Catalysed by 3-oxoacyl-[acyl-carrier-protein] synthase II: fabF.
22) 3-Oxotetradecanoyl-[acp] => (3R)-3-Hydroxytetradecanoyl-[acyl-carrier protein]. (3R)-3-Hydroxytetradecanoyl-[acyl-carrier protein] + NADP+ <=> 3-Oxotetradecanoyl-[acp] + NADPH + H+ (R04566, EC 1.1.1.100). Catalysed by 3-oxoacyl-[acyl-carrier protein] reductase: fabG, SpyM51506.
23) (3R)-3-Hydroxytetradecanoyl-[acyl-carrier protein] => trans-Tetradec-2-enoyl-[acp]. (3R)-3-Hydroxytetradecanoyl-[acyl-carrier protein] <=> trans-Tetradec-2-enoyl-[acp] + H2O (R04568, EC 4.2.1.59). Catalysed by 3-hydroxyacyl-[acyl-carrier-protein] dehydratase: fabZ.
24) trans-Tetradec-2-enoyl-[acp] => Tetradecanoyl-[acp]. Tetradecanoyl-[acp] + NAD+ <=> trans-Tetradec-2-enoyl-[acp] + NADH + H+ (R04966, EC 1.3.1.9). Catalysed by enoyl-[acyl-carrier protein] reductase II: fabK.
25) Tetradecanoyl-[acp] + Malonyl-[acyl-carrier protein] => 3-Oxohexadecanoyl-[acp]. Tetradecanoyl-[acp] + Malonyl-[acyl-carrier protein] <=> 3-Oxohexadecanoyl-[acp] + CO2 + Acyl-carrier protein (R04968, EC 2.3.1.179). Catalysed by 3-oxoacyl-[acyl-carrier-protein] synthase II: fabF.
26) 3-Oxohexadecanoyl-[acp] => (3R)-3-Hydroxypalmitoyl-[acyl-carrier protein]. (3R)-3-Hydroxypalmitoyl-[acyl-carrier protein] + NADP+ <=> 3-Oxohexadecanoyl-[acp] + NADPH + H+ (R04543, EC 1.1.1.100). Catalysed by 3-oxoacyl-[acyl-carrier protein] reductase: fabG, SpyM51506.
27) (3R)-3-Hydroxypalmitoyl-[acyl-carrier protein] => trans-Hexadec-2-enoyl-[acp]. (3R)-3-Hydroxypalmitoyl-[acyl-carrier protein] <=> trans-Hexadec-2-enoyl-[acp] + H2O (R04544, EC 4.2.1.59). Catalysed by 3-hydroxyacyl-[acyl-carrier-protein] dehydratase: fabZ.
28) trans-Hexadec-2-enoyl-[acp] => Hexadecanoyl-[acp]. Hexadecanoyl-[acp] + NAD+ <=> trans-Hexadec-2-enoyl-[acp] + NADH + H+ (R04969, EC 1.3.1.9). Catalysed by enoyl-[acyl-carrier protein] reductase II: fabK.

Fatty acid biosynthesis, initiation (module M00082, complete in this genome):
1) Acetyl-CoA => Malonyl-CoA. ATP + Acetyl-CoA + HCO3- <=> ADP + Orthophosphate + Malonyl-CoA (R00742, EC 6.4.1.2). Catalysed by acetyl-CoA carboxylase, biotin carboxylase subunit: accC (SpyM50359); acetyl-CoA carboxylase carboxyl transferase subunit alpha: accA (SpyM50361); acetyl-CoA carboxylase carboxyl transferase subunit beta: accD (SpyM50360); acetyl-CoA carboxylase biotin carboxyl carrier protein: fabE (SpyM50357).
2) Malonyl-CoA => Malonyl-[acyl-carrier protein]. Malonyl-CoA + Acyl-carrier protein <=> CoA + Malonyl-[acyl-carrier protein] (R01626, EC 2.3.1.39). Catalysed by [acyl-carrier-protein] S-malonyltransferase: fabD (SpyM50354).
3) From the substrate of step 1: Acetyl-CoA => Acetyl-[acyl-carrier protein]. Reaction R01624. No gene is listed for this step.
4) Acetyl-[acyl-carrier protein] + Malonyl-[acyl-carrier protein] => Acetoacetyl-[acp]. Reaction R04355 (fabF), as in step 1 of module M00083.
- Alternative to steps 3-4: Acetyl-CoA + Malonyl-[acyl-carrier protein] => Acetoacetyl-[acp]. Acetyl-CoA + Malonyl-[acyl-carrier protein] <=> Acetoacetyl-[acp] + CoA + CO2 (R10707, EC 2.3.1.180). Catalysed by 3-oxoacyl-[acyl-carrier-protein] synthase III: fabH (SpyM50351).

Further reactions:
- 3-Oxohexanoyl-CoA <=> Butanoyl-CoA + Acetyl-CoA. Acetyl-CoA + Butanoyl-CoA <=> CoA + 3-Oxohexanoyl-CoA (R01177, EC 2.3.1.9). Catalysed by acetyl-CoA C-acetyltransferase: atoB1 (SpyM50114), atoB2 (SpyM50447), SpyM51432.
- Acetoacetyl-CoA <=> Acetyl-CoA. 2 Acetyl-CoA <=> CoA + Acetoacetyl-CoA (R00238, EC 2.3.1.9). Catalysed by acetyl-CoA C-acetyltransferase: atoB1, atoB2, SpyM51432.
- Hexadecanoic acid => Palmitoyl-CoA. ATP + Hexadecanoic acid + CoA <=> AMP + Palmitoyl-CoA + Diphosphate (R01280, EC 6.2.1.3). Catalysed by long-chain-fatty-acid---CoA ligase: SpyM51431.
- Hexadecanoyl-[acp] => 3-Oxostearoyl-[acp]. Hexadecanoyl-[acp] + Malonyl-[acyl-carrier protein] <=> 3-Oxostearoyl-[acp] + Acyl-carrier protein + CO2 (R07762, EC 2.3.1.179). Catalysed by 3-oxoacyl-[acyl-carrier-protein] synthase II: fabF.
- 3-Oxostearoyl-[acp] => (3R)-3-Hydroxyoctadecanoyl-[acyl-carrier protein]. 3-Oxostearoyl-[acp] + NADPH + H+ <=> (3R)-3-Hydroxyoctadecanoyl-[acyl-carrier protein] + NADP+ (R07763, EC 1.1.1.100). Catalysed by 3-oxoacyl-[acyl-carrier protein] reductase: fabG, SpyM51506.
- (3R)-3-Hydroxyoctadecanoyl-[acyl-carrier protein] => (2E)-Octadecenoyl-[acp]. (3R)-3-Hydroxyoctadecanoyl-[acyl-carrier protein] <=> (2E)-Octadecenoyl-[acp] + H2O (R07764, EC 2.3.1.-, 4.2.1.-). Catalysed by 3-hydroxyacyl-[acyl-carrier-protein] dehydratase: fabZ.
- (2E)-Octadecenoyl-[acp] => Octadecanoyl-[acyl-carrier protein]. (2E)-Octadecenoyl-[acp] + NADH + H+ <=> Octadecanoyl-[acyl-carrier protein] + NAD+ (R07765, EC 1.3.1.9). Catalysed by enoyl-[acyl-carrier protein] reductase II: fabK.

Modules complete in this genome:
- beta-Oxidation, acyl-CoA synthesis (M00086)
- Fatty acid biosynthesis, initiation (M00082)
- Fatty acid biosynthesis, elongation (M00083)
